A KEGG organism pathway
Organism: Streptococcus pneumoniae A026 (serotype 19F) (Prokaryotes > Bacteria > Bacilli > Streptococcus)
Projected from a reference pathway through KEGG orthologs, so not all of it need apply to this organism.

Reaction sequence 1
1. Chorismate => Anthranilate. Chorismate + Ammonia <=> Anthranilate + Pyruvate + H2O (R00985, EC 4.1.3.27). Catalysed by anthranilate synthase component I: T308_08245; anthranilate synthase component II: T308_08240. Alternatively: Chorismate + L-Glutamine <=> Anthranilate + Pyruvate + L-Glutamate (R00986, EC 4.1.3.27). Catalysed by anthranilate synthase component I: T308_08245; anthranilate synthase component II: T308_08240.
2. Anthranilate <=> N-(5-Phospho-D-ribosyl)anthranilate. N-(5-Phospho-D-ribosyl)anthranilate + Diphosphate <=> Anthranilate + 5-Phospho-alpha-D-ribose 1-diphosphate (R01073, EC 2.4.2.18). Catalysed by anthranilate phosphoribosyltransferase: T308_08235.
3. N-(5-Phospho-D-ribosyl)anthranilate <=> 1-(2-Carboxyphenylamino)-1-deoxy-D-ribulose 5-phosphate (R03509, EC 5.3.1.24). Catalysed by phosphoribosylanthranilate isomerase: T308_08225.
4. 1-(2-Carboxyphenylamino)-1-deoxy-D-ribulose 5-phosphate <=> Indoleglycerol phosphate. 1-(2-Carboxyphenylamino)-1-deoxy-D-ribulose 5-phosphate <=> Indoleglycerol phosphate + CO2 + H2O (R03508, EC 4.1.1.48). Catalysed by indole-3-glycerol phosphate synthase: T308_08230.
5. Indoleglycerol phosphate <=> L-Tryptophan. L-Serine + Indoleglycerol phosphate <=> L-Tryptophan + D-Glyceraldehyde 3-phosphate + H2O (R02722, EC 4.2.1.20). Catalysed by tryptophan synthase alpha chain: T308_08215; tryptophan synthase beta chain: T308_08220.

Reaction sequence 2 (genes listed for only part of it)
1. Phosphoenolpyruvate + D-Erythrose 4-phosphate => 2-Dehydro-3-deoxy-D-arabino-heptonate 7-phosphate. Phosphoenolpyruvate + D-Erythrose 4-phosphate + H2O <=> 2-Dehydro-3-deoxy-D-arabino-heptonate 7-phosphate + Orthophosphate (R01826, EC 2.5.1.54). Catalysed by 3-deoxy-7-phosphoheptulonate synthase: T308_07755, T308_07760.
2. 2-Dehydro-3-deoxy-D-arabino-heptonate 7-phosphate => 3-Dehydroquinate. 2-Dehydro-3-deoxy-D-arabino-heptonate 7-phosphate <=> 3-Dehydroquinate + Orthophosphate (R03083, EC 4.2.3.4). Catalysed by 3-dehydroquinate synthase: T308_04150.
3. 3-Dehydroquinate <=> 3-Dehydroshikimate. 3-Dehydroquinate <=> 3-Dehydroshikimate + H2O (R03084, EC 4.2.1.10). Catalysed by 3-dehydroquinate dehydratase I: aroD (T308_04140).
4. 3-Dehydroshikimate <=> Shikimate. Reaction R02413. No gene is listed for this step.
5. Shikimate => Shikimate 3-phosphate. ATP + Shikimate <=> ADP + Shikimate 3-phosphate (R02412, EC 2.7.1.71). Catalysed by shikimate kinase: T308_04175.
6. Shikimate 3-phosphate <=> 5-O-(1-Carboxyvinyl)-3-phosphoshikimate. Phosphoenolpyruvate + Shikimate 3-phosphate <=> Orthophosphate + 5-O-(1-Carboxyvinyl)-3-phosphoshikimate (R03460, EC 2.5.1.19). Catalysed by 3-phosphoshikimate 1-carboxyvinyltransferase: T308_04170.
7. 5-O-(1-Carboxyvinyl)-3-phosphoshikimate => Chorismate. 5-O-(1-Carboxyvinyl)-3-phosphoshikimate <=> Chorismate + Orthophosphate (R01714, EC 4.2.3.5). Catalysed by chorismate synthase: T308_04155.

Reaction sequence 3 (genes listed for only part of it)
1. Chorismate <=> Prephenate (R01715, EC 5.4.99.5). Catalysed by chorismate mutase: T308_04300.
2. Prephenate => Phenylpyruvate. Prephenate <=> Phenylpyruvate + H2O + CO2 (R01373, EC 4.2.1.51). Catalysed by prephenate dehydratase: T308_04180.
3. Phenylpyruvate <=> L-Phenylalanine. Reaction R00694. No gene is listed for this step.

Further reactions
  Prephenate <=> 3-(4-Hydroxyphenyl)pyruvate. Prephenate + NAD+ <=> 3-(4-Hydroxyphenyl)pyruvate + CO2 + NADH + H+ (R01728, EC 1.3.1.12). Catalysed by prephenate dehydrogenase: T308_04160.
  L-Arogenate => L-Phenylalanine. L-Arogenate <=> L-Phenylalanine + H2O + CO2 (R00691, EC 4.2.1.51). Catalysed by prephenate dehydratase: T308_04180.
  Indoleglycerol phosphate <=> Indole. Indoleglycerol phosphate <=> Indole + D-Glyceraldehyde 3-phosphate (R02340, EC 4.2.1.20). Catalysed by tryptophan synthase alpha chain: T308_08215; tryptophan synthase beta chain: T308_08220.
  Indole => L-Tryptophan. L-Serine + Indole <=> L-Tryptophan + H2O (R00674, EC 4.2.1.20). Catalysed by tryptophan synthase alpha chain: T308_08215; tryptophan synthase beta chain: T308_08220.

This pathway is Phenylalanine, tyrosine and tryptophan biosynthesis - Streptococcus pneumoniae A026 (serotype 19F).
KEGG pathway spnn00400
Class: Metabolism > Amino acid metabolism

Modules complete in this genome
  Tryptophan biosynthesis, chorismate => tryptophan (M00023)
